A KEGG organism pathway
Organism: Paraglaciecola sp. T6c (Prokaryotes > Bacteria > other Gammaproteobacteria > Paraglaciecola) (part 1 of 3)
Derived from the reference map by orthology, which does not show that the pathway is active here.

Reaction sequence 1:
(1) Pyruvate <=> (S)-2-Acetolactate. (S)-2-Acetolactate + CO2 <=> 2 Pyruvate (R00226, EC 2.2.1.6). Catalysed by acetolactate synthase I/II/III large subunit: Patl_0624, Patl_3850; acetolactate synthase I/III small subunit: Patl_0625.
(2) (S)-2-Acetolactate <=> 3-Hydroxy-3-methyl-2-oxobutanoic acid (R05071, EC 1.1.1.86). Catalysed by ketol-acid reductoisomerase: Patl_4255.
(3) 3-Hydroxy-3-methyl-2-oxobutanoic acid <=> (R)-2,3-Dihydroxy-3-methylbutanoate. (R)-2,3-Dihydroxy-3-methylbutanoate + NADP+ <=> 3-Hydroxy-3-methyl-2-oxobutanoic acid + NADPH + H+ (R04440, EC 1.1.1.86). Catalysed by ketol-acid reductoisomerase: Patl_4255.
  Alternative to steps 2-3: (S)-2-Acetolactate => (R)-2,3-Dihydroxy-3-methylbutanoate. (R)-2,3-Dihydroxy-3-methylbutanoate + NADP+ <=> (S)-2-Acetolactate + NADPH + H+ (R04439, EC 1.1.1.86). Catalysed by ketol-acid reductoisomerase: Patl_4255.
(4) (R)-2,3-Dihydroxy-3-methylbutanoate <=> 3-Methyl-2-oxobutanoic acid. (R)-2,3-Dihydroxy-3-methylbutanoate <=> 3-Methyl-2-oxobutanoic acid + H2O (R04441, EC 4.2.1.9). Catalysed by dihydroxy-acid dehydratase: Patl_4250.
(5) 3-Methyl-2-oxobutanoic acid <=> L-Valine. L-Valine + 2-Oxoglutarate <=> 3-Methyl-2-oxobutanoic acid + L-Glutamate (R01214, EC 2.6.1.42). Catalysed by branched-chain amino acid aminotransferase: Patl_2886.
(6) New starting compound: 2-Oxobutanoate <=> (S)-2-Aceto-2-hydroxybutanoate. Pyruvate + 2-Oxobutanoate <=> (S)-2-Aceto-2-hydroxybutanoate + CO2 (R08648, EC 2.2.1.6). Catalysed by acetolactate synthase I/II/III large subunit: Patl_0624, Patl_3850; acetolactate synthase I/III small subunit: Patl_0625.
(7) (S)-2-Aceto-2-hydroxybutanoate <=> (R)-3-Hydroxy-3-methyl-2-oxopentanoate (R05069, EC 1.1.1.86). Catalysed by ketol-acid reductoisomerase: Patl_4255.
(8) (R)-3-Hydroxy-3-methyl-2-oxopentanoate <=> (R)-2,3-Dihydroxy-3-methylpentanoate. (R)-2,3-Dihydroxy-3-methylpentanoate + NADP+ <=> (R)-3-Hydroxy-3-methyl-2-oxopentanoate + NADPH + H+ (R05068, EC 1.1.1.86). Catalysed by ketol-acid reductoisomerase: Patl_4255.
(9) (R)-2,3-Dihydroxy-3-methylpentanoate <=> (S)-3-Methyl-2-oxopentanoic acid. (R)-2,3-Dihydroxy-3-methylpentanoate <=> (S)-3-Methyl-2-oxopentanoic acid + H2O (R05070, EC 4.2.1.9). Catalysed by dihydroxy-acid dehydratase: Patl_4250.
(10) (S)-3-Methyl-2-oxopentanoic acid <=> L-Isoleucine. L-Isoleucine + 2-Oxoglutarate <=> (S)-3-Methyl-2-oxopentanoic acid + L-Glutamate (R02199, EC 2.6.1.42). Catalysed by branched-chain amino acid aminotransferase: Patl_2886.

Reaction sequence 2:
(1) 5-Phospho-alpha-D-ribose 1-diphosphate <=> 1-(5-Phospho-D-ribosyl)-ATP. 1-(5-Phospho-D-ribosyl)-ATP + Diphosphate <=> ATP + 5-Phospho-alpha-D-ribose 1-diphosphate (R01071, EC 2.4.2.17). Catalysed by ATP phosphoribosyltransferase: Patl_2880.
(2) 1-(5-Phospho-D-ribosyl)-ATP <=> Phosphoribosyl-AMP. 1-(5-Phospho-D-ribosyl)-ATP + H2O <=> Phosphoribosyl-AMP + Diphosphate (R04035, EC 3.6.1.31). Catalysed by phosphoribosyl-AMP cyclohydrolase / phosphoribosyl-ATP pyrophosphohydrolase: Patl_2888.
(3) Phosphoribosyl-AMP <=> 5-(5-Phospho-D-ribosylaminoformimino)-1-(5-phosphoribosyl)-imidazole-4-carboxamide. Phosphoribosyl-AMP + H2O <=> 5-(5-Phospho-D-ribosylaminoformimino)-1-(5-phosphoribosyl)-imidazole-4-carboxamide (R04037, EC 3.5.4.19). Catalysed by phosphoribosyl-AMP cyclohydrolase / phosphoribosyl-ATP pyrophosphohydrolase: Patl_2888.
(4) 5-(5-Phospho-D-ribosylaminoformimino)-1-(5-phosphoribosyl)-imidazole-4-carboxamide <=> N-(5'-Phospho-D-1'-ribulosylformimino)-5-amino-1-(5''-phospho-D-ribosyl)-4-imidazolecarboxamide (R04640, EC 5.3.1.16). Catalysed by phosphoribosylformimino-5-aminoimidazole carboxamide ribotide isomerase: Patl_2885.
(5) N-(5'-Phospho-D-1'-ribulosylformimino)-5-amino-1-(5''-phospho-D-ribosyl)-4-imidazolecarboxamide <=> D-erythro-1-(Imidazol-4-yl)glycerol 3-phosphate. N-(5'-Phospho-D-1'-ribulosylformimino)-5-amino-1-(5''-phospho-D-ribosyl)-4-imidazolecarboxamide + L-Glutamine <=> D-erythro-1-(Imidazol-4-yl)glycerol 3-phosphate + 1-(5'-Phosphoribosyl)-5-amino-4-imidazolecarboxamide + L-Glutamate (R04558, EC 4.3.2.10). Catalysed by imidazole glycerol-phosphate synthase subunit HisF: Patl_2887; imidazole glycerol-phosphate synthase subunit HisH: Patl_2884.
(6) D-erythro-1-(Imidazol-4-yl)glycerol 3-phosphate <=> 3-(Imidazol-4-yl)-2-oxopropyl phosphate. D-erythro-1-(Imidazol-4-yl)glycerol 3-phosphate <=> 3-(Imidazol-4-yl)-2-oxopropyl phosphate + H2O (R03457, EC 4.2.1.19). Catalysed by imidazoleglycerol-phosphate dehydratase / histidinol-phosphatase: Patl_2883.
(7) 3-(Imidazol-4-yl)-2-oxopropyl phosphate <=> L-Histidinol phosphate. L-Histidinol phosphate + 2-Oxoglutarate <=> 3-(Imidazol-4-yl)-2-oxopropyl phosphate + L-Glutamate (R03243, EC 2.6.1.9). Catalysed by histidinol-phosphate aminotransferase: Patl_2882.
(8) L-Histidinol phosphate <=> L-Histidinol. L-Histidinol phosphate + H2O <=> L-Histidinol + Orthophosphate (R03013, EC 3.1.3.15). Catalysed by imidazoleglycerol-phosphate dehydratase / histidinol-phosphatase: Patl_2883.
(9) L-Histidinol <=> L-Histidinal. L-Histidinol + NAD+ <=> L-Histidinal + NADH + H+ (R03012, EC 1.1.1.23). Catalysed by histidinol dehydrogenase: Patl_2881.
(10) L-Histidinal <=> L-Histidine. L-Histidinal + H2O + NAD+ <=> L-Histidine + NADH + H+ (R01163, EC 1.1.1.23). Catalysed by histidinol dehydrogenase: Patl_2881.

Reaction sequence 3:
(1) L-Glutamate <=> L-Glutamyl-tRNA(Glu). tRNA(Glu) + L-Glutamate + ATP <=> L-Glutamyl-tRNA(Glu) + Diphosphate + AMP (R05578, EC 6.1.1.17). Catalysed by glutamyl-tRNA synthetase: Patl_2919.
(2) L-Glutamyl-tRNA(Glu) <=> (S)-4-Amino-5-oxopentanoate. L-Glutamyl-tRNA(Glu) + NADPH + H+ <=> (S)-4-Amino-5-oxopentanoate + tRNA(Glu) + NADP+ (R04109, EC 1.2.1.70). Catalysed by glutamyl-tRNA reductase: Patl_2564.
(3) (S)-4-Amino-5-oxopentanoate <=> 5-Aminolevulinate. 5-Aminolevulinate <=> (S)-4-Amino-5-oxopentanoate (R02272, EC 5.4.3.8). Catalysed by glutamate-1-semialdehyde 2,1-aminomutase: Patl_0495.
(4) 5-Aminolevulinate <=> Porphobilinogen. 2 5-Aminolevulinate <=> Porphobilinogen + 2 H2O (R00036, EC 4.2.1.24). Catalysed by porphobilinogen synthase: Patl_4219.
(5) Porphobilinogen <=> Hydroxymethylbilane. 4 Porphobilinogen + H2O <=> Hydroxymethylbilane + 4 Ammonia (R00084, EC 2.5.1.61). Catalysed by hydroxymethylbilane synthase: Patl_0342.
(6) Hydroxymethylbilane <=> Uroporphyrinogen III. Hydroxymethylbilane <=> Uroporphyrinogen III + H2O (R03165, EC 4.2.1.75). Catalysed by uroporphyrinogen-III synthase: Patl_0341.
(7) Uroporphyrinogen III <=> Coproporphyrinogen III. Uroporphyrinogen III <=> Coproporphyrinogen III + 4 CO2 (R03197, EC 4.1.1.37). Catalysed by uroporphyrinogen decarboxylase: Patl_0245.
(8) Coproporphyrinogen III <=> Protoporphyrinogen IX. Coproporphyrinogen III + Oxygen <=> Protoporphyrinogen IX + 2 CO2 + 2 H2O (R03220, EC 1.3.3.3). Catalysed by coproporphyrinogen III oxidase: Patl_0029. Alternatively: Coproporphyrinogen III + 2 S-Adenosyl-L-methionine <=> Protoporphyrinogen IX + 2 CO2 + 2 L-Methionine + 2 5'-Deoxyadenosine (R06895, EC 1.3.98.3). Catalysed by oxygen-independent coproporphyrinogen III oxidase: Patl_1104.
(9) Protoporphyrinogen IX => Protoporphyrin. Protoporphyrinogen IX + 3 Acceptor <=> Protoporphyrin + 3 Reduced acceptor (R12605, EC 1.3.99.-). Catalysed by protoporphyrinogen IX oxidase: Patl_0547.
(10) Protoporphyrin <=> Heme. Protoporphyrin + Fe2+ <=> Heme + 2 H+ (R00310, EC 4.98.1.1). Catalysed by protoporphyrin/coproporphyrin ferrochelatase: Patl_3987.

Reaction sequence 4:
(1) GTP <=> 2,5-Diamino-6-(5-phospho-D-ribosylamino)pyrimidin-4(3H)-one. GTP + 4 H2O <=> Formate + 2,5-Diamino-6-(5-phospho-D-ribosylamino)pyrimidin-4(3H)-one + 2 Orthophosphate (R00425, EC 3.5.4.25). Catalysed by GTP cyclohydrolase II: Patl_3961; 3,4-dihydroxy 2-butanone 4-phosphate synthase / GTP cyclohydrolase II: Patl_1313.
(2) 2,5-Diamino-6-(5-phospho-D-ribosylamino)pyrimidin-4(3H)-one <=> 5-Amino-6-(5'-phosphoribosylamino)uracil. 2,5-Diamino-6-(5-phospho-D-ribosylamino)pyrimidin-4(3H)-one + H2O <=> 5-Amino-6-(5'-phosphoribosylamino)uracil + Ammonia (R03459, EC 3.5.4.26). Catalysed by diaminohydroxyphosphoribosylaminopyrimidine deaminase / 5-amino-6-(5-phosphoribosylamino)uracil reductase: Patl_1311.
(3) 5-Amino-6-(5'-phosphoribosylamino)uracil <=> 5-Amino-6-(5'-phospho-D-ribitylamino)uracil. 5-Amino-6-(5'-phospho-D-ribitylamino)uracil + NADP+ <=> 5-Amino-6-(5'-phosphoribosylamino)uracil + NADPH + H+ (R03458, EC 1.1.1.193). Catalysed by diaminohydroxyphosphoribosylaminopyrimidine deaminase / 5-amino-6-(5-phosphoribosylamino)uracil reductase: Patl_1311.
(4) 5-Amino-6-(5'-phospho-D-ribitylamino)uracil <=> 5-Amino-6-(1-D-ribitylamino)uracil. 5-Amino-6-(5'-phospho-D-ribitylamino)uracil + H2O <=> 5-Amino-6-(1-D-ribitylamino)uracil + Orthophosphate (R07280, EC 3.1.3.104). Catalysed by FMN hydrolase / 5-amino-6-(5-phospho-D-ribitylamino)uracil phosphatase: Patl_4077.
(5) New starting compound: D-Ribulose 5-phosphate <=> L-3,4-Dihydroxybutan-2-one 4-phosphate. D-Ribulose 5-phosphate <=> L-3,4-Dihydroxybutan-2-one 4-phosphate + Formate (R07281, EC 4.1.99.12). Catalysed by 3,4-dihydroxy 2-butanone 4-phosphate synthase / GTP cyclohydrolase II: Patl_1313.
(6) 5-Amino-6-(1-D-ribitylamino)uracil + L-3,4-Dihydroxybutan-2-one 4-phosphate <=> 6,7-Dimethyl-8-(D-ribityl)lumazine. 5-Amino-6-(1-D-ribitylamino)uracil + L-3,4-Dihydroxybutan-2-one 4-phosphate <=> 6,7-Dimethyl-8-(D-ribityl)lumazine + 2 H2O + Orthophosphate (R04457, EC 2.5.1.78). Catalysed by 6,7-dimethyl-8-ribityllumazine synthase: Patl_1314.
(7) 6,7-Dimethyl-8-(D-ribityl)lumazine <=> Riboflavin. 2 6,7-Dimethyl-8-(D-ribityl)lumazine <=> Riboflavin + 5-Amino-6-(1-D-ribitylamino)uracil (R00066, EC 2.5.1.9). Catalysed by riboflavin synthase: Patl_1312.
(8) Riboflavin <=> FMN. ATP + Riboflavin <=> ADP + FMN (R00549, EC 2.7.1.26). Catalysed by riboflavin kinase / FMN adenylyltransferase: Patl_3179.
(9) FMN <=> FAD. ATP + FMN <=> Diphosphate + FAD (R00161, EC 2.7.7.2). Catalysed by riboflavin kinase / FMN adenylyltransferase: Patl_3179.

Reaction sequence 5:
(1) L-Glutamyl-tRNA(Glu) <=> (S)-4-Amino-5-oxopentanoate. Reaction R04109 (Patl_2564), as in step 2 of reaction sequence 3.
(2) (S)-4-Amino-5-oxopentanoate <=> 5-Aminolevulinate. Reaction R02272 (Patl_0495), as in step 3 of reaction sequence 3.
(3) 5-Aminolevulinate <=> Porphobilinogen. Reaction R00036 (Patl_4219), as in step 4 of reaction sequence 3.
(4) Porphobilinogen <=> Hydroxymethylbilane. Reaction R00084 (Patl_0342), as in step 5 of reaction sequence 3.
(5) Hydroxymethylbilane <=> Uroporphyrinogen III. Reaction R03165 (Patl_0341), as in step 6 of reaction sequence 3.
(6) Uroporphyrinogen III <=> Precorrin 2. 2 S-Adenosyl-L-methionine + Uroporphyrinogen III <=> 2 S-Adenosyl-L-homocysteine + Precorrin 2 (R03194, EC 2.1.1.107). Catalysed by uroporphyrin-III C-methyltransferase / precorrin-2 dehydrogenase / sirohydrochlorin ferrochelatase: Patl_0417; uroporphyrin-III C-methyltransferase: Patl_2531; uroporphyrin-III C-methyltransferase: Patl_0340.
(7) Precorrin 2 <=> Sirohydrochlorin. Precorrin 2 + NAD+ <=> Sirohydrochlorin + NADH + H+ (R03947, EC 1.3.1.76). Catalysed by uroporphyrin-III C-methyltransferase / precorrin-2 dehydrogenase / sirohydrochlorin ferrochelatase: Patl_0417.
(8) Sirohydrochlorin <=> Siroheme. Siroheme + 2 H+ <=> Fe2+ + Sirohydrochlorin (R02864, EC 4.99.1.4). Catalysed by uroporphyrin-III C-methyltransferase / precorrin-2 dehydrogenase / sirohydrochlorin ferrochelatase: Patl_0417.

Reaction sequence 6:
(1) Phosphoenolpyruvate + D-Erythrose 4-phosphate <=> 2-Dehydro-3-deoxy-D-arabino-heptonate 7-phosphate. Phosphoenolpyruvate + D-Erythrose 4-phosphate + H2O <=> 2-Dehydro-3-deoxy-D-arabino-heptonate 7-phosphate + Orthophosphate (R01826, EC 2.5.1.54). Catalysed by 3-deoxy-7-phosphoheptulonate synthase: Patl_1587, Patl_1707.
(2) 2-Dehydro-3-deoxy-D-arabino-heptonate 7-phosphate <=> 3-Dehydroquinate. 2-Dehydro-3-deoxy-D-arabino-heptonate 7-phosphate <=> 3-Dehydroquinate + Orthophosphate (R03083, EC 4.2.3.4). Catalysed by 3-dehydroquinate synthase: Patl_0665.
(3) 3-Dehydroquinate <=> 3-Dehydroshikimate. 3-Dehydroquinate <=> 3-Dehydroshikimate + H2O (R03084, EC 4.2.1.10). Catalysed by 3-dehydroquinate dehydratase II: Patl_0088.
(4) 3-Dehydroshikimate <=> Shikimate. Shikimate + NADP+ <=> 3-Dehydroshikimate + NADPH + H+ (R02413, EC 1.1.1.25). Catalysed by shikimate dehydrogenase: Patl_0031.
(5) Shikimate <=> Shikimate 3-phosphate. ATP + Shikimate <=> ADP + Shikimate 3-phosphate (R02412, EC 2.7.1.71). Catalysed by shikimate kinase: Patl_0666.
(6) Shikimate 3-phosphate <=> 5-O-(1-Carboxyvinyl)-3-phosphoshikimate. Phosphoenolpyruvate + Shikimate 3-phosphate <=> Orthophosphate + 5-O-(1-Carboxyvinyl)-3-phosphoshikimate (R03460, EC 2.5.1.19). Catalysed by 3-phosphoshikimate 1-carboxyvinyltransferase: Patl_2468.
(7) 5-O-(1-Carboxyvinyl)-3-phosphoshikimate <=> Chorismate. 5-O-(1-Carboxyvinyl)-3-phosphoshikimate <=> Chorismate + Orthophosphate (R01714, EC 4.2.3.5). Catalysed by chorismate synthase: Patl_1541.

Reaction sequence 7:
(1) Chorismate <=> Anthranilate. Chorismate + Ammonia <=> Anthranilate + Pyruvate + H2O (R00985, EC 4.1.3.27). Catalysed by anthranilate synthase component I: Patl_2829; anthranilate synthase component II: Patl_2830. Alternatively: Chorismate + L-Glutamine <=> Anthranilate + Pyruvate + L-Glutamate (R00986, EC 4.1.3.27). Catalysed by anthranilate synthase component I: Patl_2829; anthranilate synthase component II: Patl_2830.
(2) Anthranilate <=> N-(5-Phospho-D-ribosyl)anthranilate. N-(5-Phospho-D-ribosyl)anthranilate + Diphosphate <=> Anthranilate + 5-Phospho-alpha-D-ribose 1-diphosphate (R01073, EC 2.4.2.18). Catalysed by anthranilate phosphoribosyltransferase: Patl_2831.
(3) N-(5-Phospho-D-ribosyl)anthranilate <=> 1-(2-Carboxyphenylamino)-1-deoxy-D-ribulose 5-phosphate (R03509, EC 5.3.1.24). Catalysed by indole-3-glycerol phosphate synthase / phosphoribosylanthranilate isomerase: Patl_2832.
(4) 1-(2-Carboxyphenylamino)-1-deoxy-D-ribulose 5-phosphate <=> Indoleglycerol phosphate. 1-(2-Carboxyphenylamino)-1-deoxy-D-ribulose 5-phosphate <=> Indoleglycerol phosphate + CO2 + H2O (R03508, EC 4.1.1.48). Catalysed by indole-3-glycerol phosphate synthase / phosphoribosylanthranilate isomerase: Patl_2832.
(5) Indoleglycerol phosphate <=> L-Tryptophan. L-Serine + Indoleglycerol phosphate <=> L-Tryptophan + D-Glyceraldehyde 3-phosphate + H2O (R02722, EC 4.2.1.20). Catalysed by tryptophan synthase alpha chain: Patl_2834; tryptophan synthase beta chain: Patl_2833.

Reaction sequence 8:
(1) Acetyl-CoA + Oxaloacetate <=> Citrate. Citrate + CoA <=> Acetyl-CoA + H2O + Oxaloacetate (R00351, EC 2.3.3.1, 2.3.3.5). Catalysed by citrate synthase: Patl_1794; 2-methylcitrate synthase: Patl_1420.
(2) Citrate <=> cis-Aconitate. Citrate <=> cis-Aconitate + H2O (R01325, EC 4.2.1.3). Catalysed by aconitate hydratase 2 / 2-methylisocitrate dehydratase: Patl_3428; aconitate hydratase A / 2-methylisocitrate dehydratase: Patl_1284.
(3) cis-Aconitate <=> Isocitrate. Isocitrate <=> cis-Aconitate + H2O (R01900, EC 4.2.1.3). Catalysed by aconitate hydratase 2 / 2-methylisocitrate dehydratase: Patl_3428; aconitate hydratase A / 2-methylisocitrate dehydratase: Patl_1284.
(4) Isocitrate <=> Glyoxylate. Isocitrate <=> Succinate + Glyoxylate (R00479, EC 4.1.3.1). Catalysed by isocitrate/methylisocitrate lyase: Patl_1215.
(5) Acetyl-CoA + Glyoxylate <=> (S)-Malate. (S)-Malate + CoA <=> Acetyl-CoA + H2O + Glyoxylate (R00472, EC 2.3.3.9). Catalysed by malate synthase: Patl_1213.
(6) (S)-Malate <=> Oxaloacetate. (S)-Malate + NAD+ <=> Oxaloacetate + NADH + H+ (R00342, EC 1.1.1.37). Catalysed by malate dehydrogenase: Patl_0539.

Reaction sequence 9:
(1) L-Aspartate <=> 4-Phospho-L-aspartate. ATP + L-Aspartate <=> ADP + 4-Phospho-L-aspartate (R00480, EC 2.7.2.4). Catalysed by aspartate kinase: Patl_3425; bifunctional aspartokinase / homoserine dehydrogenase 1: Patl_3580.
(2) 4-Phospho-L-aspartate <=> L-Aspartate 4-semialdehyde. L-Aspartate 4-semialdehyde + Orthophosphate + NADP+ <=> 4-Phospho-L-aspartate + NADPH + H+ (R02291, EC 1.2.1.11). Catalysed by aspartate-semialdehyde dehydrogenase: Patl_3363.
(3) L-Aspartate 4-semialdehyde <=> L-Homoserine. L-Homoserine + NAD+ <=> L-Aspartate 4-semialdehyde + NADH + H+ (R01773, EC 1.1.1.3). Catalysed by bifunctional aspartokinase / homoserine dehydrogenase 1: Patl_3580. Alternatively: L-Homoserine + NADP+ <=> L-Aspartate 4-semialdehyde + NADPH + H+ (R01775, EC 1.1.1.3). Catalysed by bifunctional aspartokinase / homoserine dehydrogenase 1: Patl_3580.
(4) L-Homoserine <=> O-Phospho-L-homoserine. ATP + L-Homoserine <=> ADP + O-Phospho-L-homoserine (R01771, EC 2.7.1.39). Catalysed by homoserine kinase: Patl_3579.
(5) O-Phospho-L-homoserine <=> L-Threonine. O-Phospho-L-homoserine + H2O <=> L-Threonine + Orthophosphate (R01466, EC 4.2.3.1). Catalysed by threonine synthase: Patl_3578.

Reaction sequence 10:
(1) 3-Methyl-2-oxobutanoic acid + Acetyl-CoA <=> alpha-Isopropylmalate. alpha-Isopropylmalate + CoA <=> Acetyl-CoA + 3-Methyl-2-oxobutanoic acid + H2O (R01213, EC 2.3.3.13). Catalysed by 2-isopropylmalate synthase: Patl_1479, Patl_3268.
(2) alpha-Isopropylmalate <=> (2R,3S)-3-Isopropylmalate. alpha-Isopropylmalate <=> 2-Isopropylmaleate + H2O (R03968, EC 4.2.1.33). Catalysed by 3-isopropylmalate/(R)-2-methylmalate dehydratase large subunit: Patl_2765, Patl_3270; 3-isopropylmalate/(R)-2-methylmalate dehydratase small subunit: Patl_2764, Patl_3271. Then: (2R,3S)-3-Isopropylmalate <=> 2-Isopropylmaleate + H2O (R04001, EC 4.2.1.33). Catalysed by 3-isopropylmalate/(R)-2-methylmalate dehydratase large subunit: Patl_2765, Patl_3270; 3-isopropylmalate/(R)-2-methylmalate dehydratase small subunit: Patl_2764, Patl_3271.
(3) (2R,3S)-3-Isopropylmalate => 4-Methyl-2-oxopentanoate. (2R,3S)-3-Isopropylmalate + NAD+ <=> (2S)-2-Isopropyl-3-oxosuccinate + NADH + H+ (R04426, EC 1.1.1.85). Catalysed by 3-isopropylmalate dehydrogenase: Patl_3269. Then: 4-Methyl-2-oxopentanoate + CO2 <=> (2S)-2-Isopropyl-3-oxosuccinate (R01652). Non-enzymatic.

Reaction sequence 11:
(1) D-Glucose 1-phosphate <=> dTDP-glucose. dTTP + D-Glucose 1-phosphate <=> Diphosphate + dTDP-glucose (R02328, EC 2.7.7.24). Catalysed by glucose-1-phosphate thymidylyltransferase: Patl_2131.
(2) dTDP-glucose <=> dTDP-4-oxo-6-deoxy-D-glucose. dTDP-glucose <=> dTDP-4-oxo-6-deoxy-D-glucose + H2O (R06513, EC 4.2.1.46). Catalysed by dTDP-glucose 4,6-dehydratase: Patl_2132.
(3) dTDP-4-oxo-6-deoxy-D-glucose <=> dTDP-4-dehydro-beta-L-rhamnose (R06514, EC 5.1.3.13). Catalysed by dTDP-4-dehydrorhamnose 3,5-epimerase: Patl_2130, Patl_3061.
(4) dTDP-4-dehydro-beta-L-rhamnose <=> dTDP-L-rhamnose. dTDP-L-rhamnose + NADP+ <=> dTDP-4-dehydro-beta-L-rhamnose + NADPH + H+ (R02777, EC 1.1.1.133). Catalysed by dTDP-4-dehydrorhamnose reductase: Patl_2129.

Reaction sequence 12:
(1) L-Serine <=> O-Acetyl-L-serine. L-Serine + Acetyl-CoA <=> O-Acetyl-L-serine + CoA (R00586, EC 2.3.1.30). Catalysed by serine O-acetyltransferase: Patl_1236, Patl_4078.
(2) O-Acetyl-L-serine + Hydrogen sulfide <=> L-Cysteine. O-Acetyl-L-serine + Hydrogen sulfide <=> L-Cysteine + Acetate (R00897, EC 2.5.1.47). Catalysed by cysteine synthase: Patl_0400, Patl_1882, Patl_2517.

Reaction sequence 13 (genes listed for only part of it):
(1) D-Ribulose 1,5-bisphosphate <=> 2-Phosphoglycolate + 3-Phospho-D-glycerate. Reaction R03140. No gene is listed for this step.
(2) 2-Phosphoglycolate <=> Glycolate. Reaction R01334. No gene is listed for this step.
(3) Glycolate + Oxygen <=> Glyoxylate + Hydrogen peroxide (R00475, EC 1.1.3.15). Catalysed by glycolate dehydrogenase FAD-linked subunit: Patl_2767.
(4) Hydrogen peroxide <=> Oxygen. 2 Hydrogen peroxide <=> Oxygen + 2 H2O (R00009, EC 1.11.1.6). Catalysed by catalase: Patl_0481, Patl_0766, Patl_1107.
(5) From the product of step 3: Glyoxylate + L-Glutamate <=> 2-Oxoglutarate + Glycine. Glycine + 2-Oxoglutarate <=> Glyoxylate + L-Glutamate (R00372, EC 2.6.1.44). Catalysed by alanine-glyoxylate transaminase / serine-glyoxylate transaminase / serine-pyruvate transaminase: Patl_2043.
  Alternative to step 5: Glyoxylate => Glycine. L-Alanine + Glyoxylate <=> Pyruvate + Glycine (R00369, EC 2.6.1.44). Catalysed by alanine-glyoxylate transaminase / serine-glyoxylate transaminase / serine-pyruvate transaminase: Patl_2043.
(6) Glycine <=> L-Serine. 5,10-Methylenetetrahydrofolate + Glycine + H2O <=> Tetrahydrofolate + L-Serine (R00945, EC 2.1.2.1). Catalysed by glycine hydroxymethyltransferase: Patl_1299.
(7) L-Serine + Glyoxylate <=> Hydroxypyruvate + Glycine (R00588, EC 2.6.1.45). Catalysed by alanine-glyoxylate transaminase / serine-glyoxylate transaminase / serine-pyruvate transaminase: Patl_2043.
(8) Hydroxypyruvate <=> D-Glycerate. D-Glycerate + NAD+ <=> Hydroxypyruvate + NADH + H+ (R01388, EC 1.1.1.81). Catalysed by glyoxylate/hydroxypyruvate reductase: Patl_1447. Alternatively: D-Glycerate + NADP+ <=> Hydroxypyruvate + NADPH + H+ (R01392, EC 1.1.1.79, 1.1.1.81). Catalysed by glyoxylate/hydroxypyruvate reductase: Patl_1447.
(9) D-Glycerate <=> 3-Phospho-D-glycerate. ATP + D-Glycerate <=> ADP + 3-Phospho-D-glycerate (R01514, EC 2.7.1.31). Catalysed by D-glycerate 3-kinase: Patl_2161.
(10) From the product of step 7: Glycine <=> Ammonia. Glycine + Tetrahydrofolate + NAD+ <=> 5,10-Methylenetetrahydrofolate + Ammonia + CO2 + NADH + H+ (R01221, EC 1.4.1.27). Catalysed by glycine cleavage system P protein (glycine dehydrogenase): Patl_3590; dihydrolipoyl dehydrogenase: Patl_3352; glycine cleavage system T protein (aminomethyltransferase): Patl_3592; glycine cleavage system H protein: Patl_3591.

Reaction sequence 14 (genes listed for only part of it):
(1) D-Glyceraldehyde 3-phosphate + Pyruvate <=> 1-Deoxy-D-xylulose 5-phosphate. Pyruvate + D-Glyceraldehyde 3-phosphate <=> 1-Deoxy-D-xylulose 5-phosphate + CO2 (R05636, EC 2.2.1.7). Catalysed by 1-deoxy-D-xylulose-5-phosphate synthase: Patl_1319.
(2) 1-Deoxy-D-xylulose 5-phosphate <=> 2-C-Methyl-D-erythritol 4-phosphate. 2-C-Methyl-D-erythritol 4-phosphate + NADP+ <=> 1-Deoxy-D-xylulose 5-phosphate + NADPH + H+ (R05688, EC 1.1.1.267). Catalysed by 1-deoxy-D-xylulose-5-phosphate reductoisomerase: Patl_1255.
(3) 2-C-Methyl-D-erythritol 4-phosphate <=> 4-(Cytidine 5'-diphospho)-2-C-methyl-D-erythritol. 2-C-Methyl-D-erythritol 4-phosphate + CTP <=> 4-(Cytidine 5'-diphospho)-2-C-methyl-D-erythritol + Diphosphate (R05633, EC 2.7.7.60). Catalysed by 2-C-methyl-D-erythritol 4-phosphate cytidylyltransferase: Patl_3857.
(4) 4-(Cytidine 5'-diphospho)-2-C-methyl-D-erythritol <=> 2-Phospho-4-(cytidine 5'-diphospho)-2-C-methyl-D-erythritol. 4-(Cytidine 5'-diphospho)-2-C-methyl-D-erythritol + ATP <=> 2-Phospho-4-(cytidine 5'-diphospho)-2-C-methyl-D-erythritol + ADP (R05634, EC 2.7.1.148). Catalysed by 4-diphosphocytidyl-2-C-methyl-D-erythritol kinase: Patl_2566.
(5) 2-Phospho-4-(cytidine 5'-diphospho)-2-C-methyl-D-erythritol <=> 2-C-Methyl-D-erythritol 2,4-cyclodiphosphate. 2-Phospho-4-(cytidine 5'-diphospho)-2-C-methyl-D-erythritol <=> 2-C-Methyl-D-erythritol 2,4-cyclodiphosphate + CMP (R05637, EC 4.6.1.12). Catalysed by 2-C-methyl-D-erythritol 2,4-cyclodiphosphate synthase: Patl_3858.
(6) 2-C-Methyl-D-erythritol 2,4-cyclodiphosphate <=> 1-Hydroxy-2-methyl-2-butenyl 4-diphosphate. 2-C-Methyl-D-erythritol 2,4-cyclodiphosphate + 2 Reduced ferredoxin <=> 1-Hydroxy-2-methyl-2-butenyl 4-diphosphate + H2O + 2 Oxidized ferredoxin (R08689, EC 1.17.7.1). Catalysed by (E)-4-hydroxy-3-methylbut-2-enyl-diphosphate synthase: Patl_3126. Alternatively: 1-Hydroxy-2-methyl-2-butenyl 4-diphosphate + H2O + Oxidized flavodoxin <=> 2-C-Methyl-D-erythritol 2,4-cyclodiphosphate + Reduced flavodoxin (R10859, EC 1.17.7.3). Catalysed by (E)-4-hydroxy-3-methylbut-2-enyl-diphosphate synthase: Patl_3126.
(7) 1-Hydroxy-2-methyl-2-butenyl 4-diphosphate <=> Isopentenyl diphosphate. 1-Hydroxy-2-methyl-2-butenyl 4-diphosphate + 2 Reduced ferredoxin + 2 H+ <=> Isopentenyl diphosphate + 2 Oxidized ferredoxin + H2O (R05884, EC 1.17.7.4). Catalysed by 4-hydroxy-3-methylbut-2-en-1-yl diphosphate reductase: Patl_3175.
(8) Isopentenyl diphosphate <=> Dimethylallyl diphosphate. Reaction R01123. No gene is listed for this step.

Reaction sequence 15:
(1) L-Aspartate <=> 4-Phospho-L-aspartate. Reaction R00480 (Patl_3425, Patl_3580), as in step 1 of reaction sequence 9.
(2) 4-Phospho-L-aspartate <=> L-Aspartate 4-semialdehyde. Reaction R02291 (Patl_3363), as in step 2 of reaction sequence 9.
(3) L-Aspartate 4-semialdehyde <=> (2S,4S)-4-Hydroxy-2,3,4,5-tetrahydrodipicolinate. L-Aspartate 4-semialdehyde + Pyruvate <=> (2S,4S)-4-Hydroxy-2,3,4,5-tetrahydrodipicolinate + H2O (R10147, EC 4.3.3.7). Catalysed by 4-hydroxy-tetrahydrodipicolinate synthase: Patl_2478.
(4) (2S,4S)-4-Hydroxy-2,3,4,5-tetrahydrodipicolinate <=> 2,3,4,5-Tetrahydrodipicolinate. 2,3,4,5-Tetrahydrodipicolinate + NAD+ + H2O <=> (2S,4S)-4-Hydroxy-2,3,4,5-tetrahydrodipicolinate + NADH + H+ (R04198, EC 1.17.1.8). Catalysed by 4-hydroxy-tetrahydrodipicolinate reductase: Patl_2216. Alternatively: 2,3,4,5-Tetrahydrodipicolinate + NADP+ + H2O <=> (2S,4S)-4-Hydroxy-2,3,4,5-tetrahydrodipicolinate + NADPH + H+ (R04199, EC 1.17.1.8). Catalysed by 4-hydroxy-tetrahydrodipicolinate reductase: Patl_2216.

This pathway is Biosynthesis of secondary metabolites - Paraglaciecola sp. T6c.
KEGG pathway pat01110
Class: Pathway map
